One subsystem of 1056 (emmaatlls/git_repository_emma), a genome-scale metabolic model of an organism or community that the file does not name: 7 reactions and 7 genes.
The model file names no subsystems; reactions are grouped by the subsystem or pathway that their identifiers have in BiGG, VMH, KEGG or MetaCyc, so a group may be only a fragment of its pathway.

reaction | equation | compartment | EC | gene rule | PMID
Acetoacetyl-CoA:acetate CoA-transferase | Acetoacetate + ATP + Coenzyme A -> Acetoacetyl-CoA + AMP + Diphosphate | cytosol | 6.2.1.16 | LGNGDG_01882 | -
Acetyl-CoA synthase (propionate) | ATP + Coenzyme A + Propionate (n-C3:0) -> AMP + Propanoyl-CoA + Diphosphate | cytosol | 6.2.1.17 | LGNGDG_02873 | -
PACPT_1 | Coenzyme A + Propionyladenylate <-> AMP + Propanoyl-CoA | cytosol | - | LGNGDG_04896 | -
Propionyl-CoA carboxylase | ATP + Bicarbonate + Propanoyl-CoA -> ADP + H+ + (S)-Methylmalonyl-CoA + Phosphate | cytosol | 6.4.1.3 | LGNGDG_01317 or LGNGDG_01580 | -
PPNDH2 | Flavin adenine dinucleotide oxidized + Propanoyl-CoA <-> Flavin adenine dinucleotide reduced + Propenoyl-CoA | cytosol | - | LGNGDG_00063 or LGNGDG_02423 | -
APAT_1 | ATP + Propionate (n-C3:0) <-> Propionyladenylate + Diphosphate | cytosol | - | LGNGDG_04896 | -
(S)-Methylmalonate semialdehyde:NAD+ oxidoreductase (CoA-propanoylating) | Coenzyme A + (S)-Methylmalonate semialdehyde + Nicotinamide adenine dinucleotide -> CO2 + Nicotinamide adenine dinucleotide - reduced + Propanoyl-CoA | cytosol | 1.2.1.27 | LGNGDG_00063 or LGNGDG_02423 | -

Genes: LGNGDG_01882, LGNGDG_02873, LGNGDG_04896, LGNGDG_00063, LGNGDG_02423, LGNGDG_01317, LGNGDG_01580

Subsystem: Propanoate metabolism